Reactions with no subsystem in an organism or community that the file does not name (part 83 of 85)
Subsystem of model_EMatrix_LB_no_low (opencobra/cobratoolbox), a genome-scale metabolic model of an organism or community that the file does not name. It holds 12155 reactions.

11692. tl_term_b3652_20_rib2
   20 GTP C10H12N5O14P3 + 40 H2O + tl_term_b3652_20_rib_cplx -> 20 EF-G.GDP + 20 EF-Tu.GDP + 20 RF1_mono_inact + 20 RF3_mono.GDP_inact + 20 Rrf_mono_inact + 20 ala1_tRNA + 20 b3652 [aa] + b3652_mRNA_2 + 20 GDP C10H12N5O11P2 + 60 H+ + 60 Phosphate + 20 rib_70

11693. tl_term_b3652_20_rib_RF2_1
   20 RF2_mono + 20 RF3_mono.GDP + 20 Rrf_mono + rib_70_elo2_b3652_20_cplx <-> tl_term_b3652_20_rib_cplx2

11694. tl_term_b3652_20_rib_RF2_2
   20 GTP C10H12N5O14P3 + 40 H2O + tl_term_b3652_20_rib_cplx2 -> 20 EF-G.GDP + 20 EF-Tu.GDP + 20 RF2_mono_inact + 20 RF3_mono.GDP_inact + 20 Rrf_mono_inact + 20 ala1_tRNA + 20 b3652 [aa] + b3652_mRNA_2 + 20 GDP C10H12N5O11P2 + 60 H+ + 60 Phosphate + 20 rib_70

11695. tl_term_b3652_40_rib1
   40 RF1_mono + 40 RF3_mono.GDP + 40 Rrf_mono + rib_70_elo2_b3652_40_cplx <-> tl_term_b3652_40_rib_cplx

11696. tl_term_b3652_40_rib2
   40 GTP C10H12N5O14P3 + 80 H2O + tl_term_b3652_40_rib_cplx -> 40 EF-G.GDP + 40 EF-Tu.GDP + 40 RF1_mono_inact + 40 RF3_mono.GDP_inact + 40 Rrf_mono_inact + 40 ala1_tRNA + 40 b3652 [aa] + b3652_mRNA_2 + 40 GDP C10H12N5O11P2 + 120 H+ + 120 Phosphate + 40 rib_70

11697. tl_term_b3652_40_rib_RF2_1
   40 RF2_mono + 40 RF3_mono.GDP + 40 Rrf_mono + rib_70_elo2_b3652_40_cplx <-> tl_term_b3652_40_rib_cplx2

11698. tl_term_b3652_40_rib_RF2_2
   40 GTP C10H12N5O14P3 + 80 H2O + tl_term_b3652_40_rib_cplx2 -> 40 EF-G.GDP + 40 EF-Tu.GDP + 40 RF2_mono_inact + 40 RF3_mono.GDP_inact + 40 Rrf_mono_inact + 40 ala1_tRNA + 40 b3652 [aa] + b3652_mRNA_2 + 40 GDP C10H12N5O11P2 + 120 H+ + 120 Phosphate + 40 rib_70

11699. tl_term_b3703_1_rib1
   RF1_mono + RF3_mono.GDP + Rrf_mono + rib_70_elo2_b3703_1_cplx <-> tl_term_b3703_1_rib_cplx

11700. tl_term_b3703_1_rib2
   GTP C10H12N5O14P3 + 2 H2O + tl_term_b3703_1_rib_cplx -> EF-G.GDP + EF-Tu.GDP + RF1_mono_inact + RF3_mono.GDP_inact + Rrf_mono_inact + b3703 [aa] + b3703_mRNA_2 + GDP C10H12N5O11P2 + 3 H+ + lys1_tRNA + 3 Phosphate + rib_70

11701. b3703_CONV2
   b3703_mRNA_2 -> b3703_mRNA_1

11702. tl_term_b3703_1_rib_RF2_1
   RF2_mono + RF3_mono.GDP + Rrf_mono + rib_70_elo2_b3703_1_cplx <-> tl_term_b3703_1_rib_cplx2

11703. tl_term_b3703_1_rib_RF2_2
   GTP C10H12N5O14P3 + 2 H2O + tl_term_b3703_1_rib_cplx2 -> EF-G.GDP + EF-Tu.GDP + RF2_mono_inact + RF3_mono.GDP_inact + Rrf_mono_inact + b3703 [aa] + b3703_mRNA_2 + GDP C10H12N5O11P2 + 3 H+ + lys1_tRNA + 3 Phosphate + rib_70

11704. tl_term_b3703_2_rib1
   2 RF1_mono + 2 RF3_mono.GDP + 2 Rrf_mono + rib_70_elo2_b3703_2_cplx <-> tl_term_b3703_2_rib_cplx

11705. tl_term_b3703_2_rib2
   2 GTP C10H12N5O14P3 + 4 H2O + tl_term_b3703_2_rib_cplx -> 2 EF-G.GDP + 2 EF-Tu.GDP + 2 RF1_mono_inact + 2 RF3_mono.GDP_inact + 2 Rrf_mono_inact + 2 b3703 [aa] + b3703_mRNA_2 + 2 GDP C10H12N5O11P2 + 6 H+ + 2 lys1_tRNA + 6 Phosphate + 2 rib_70

11706. tl_term_b3703_2_rib_RF2_1
   2 RF2_mono + 2 RF3_mono.GDP + 2 Rrf_mono + rib_70_elo2_b3703_2_cplx <-> tl_term_b3703_2_rib_cplx2

11707. tl_term_b3703_2_rib_RF2_2
   2 GTP C10H12N5O14P3 + 4 H2O + tl_term_b3703_2_rib_cplx2 -> 2 EF-G.GDP + 2 EF-Tu.GDP + 2 RF2_mono_inact + 2 RF3_mono.GDP_inact + 2 Rrf_mono_inact + 2 b3703 [aa] + b3703_mRNA_2 + 2 GDP C10H12N5O11P2 + 6 H+ + 2 lys1_tRNA + 6 Phosphate + 2 rib_70

11708. tl_term_b3704_1_rib1
   RF1_mono + RF3_mono.GDP + Rrf_mono + rib_70_elo2_b3704_1_cplx <-> tl_term_b3704_1_rib_cplx

11709. tl_term_b3704_1_rib2
   GTP C10H12N5O14P3 + 2 H2O + tl_term_b3704_1_rib_cplx -> EF-G.GDP + EF-Tu.GDP + RF1_mono_inact + RF3_mono.GDP_inact + Rrf_mono_inact + b3704 [aa] + b3704_mRNA_2 + GDP C10H12N5O11P2 + 3 H+ + 3 Phosphate + rib_70 + ser1_tRNA

11710. b3704_CONV2
   b3704_mRNA_2 -> b3704_mRNA_1

11711. tl_term_b3704_3_rib1
   3 RF1_mono + 3 RF3_mono.GDP + 3 Rrf_mono + rib_70_elo2_b3704_3_cplx <-> tl_term_b3704_3_rib_cplx

11712. tl_term_b3704_3_rib2
   3 GTP C10H12N5O14P3 + 6 H2O + tl_term_b3704_3_rib_cplx -> 3 EF-G.GDP + 3 EF-Tu.GDP + 3 RF1_mono_inact + 3 RF3_mono.GDP_inact + 3 Rrf_mono_inact + 3 b3704 [aa] + b3704_mRNA_2 + 3 GDP C10H12N5O11P2 + 9 H+ + 9 Phosphate + 3 rib_70 + 3 ser1_tRNA

11713. tl_term_b3704_7_rib1
   7 RF1_mono + 7 RF3_mono.GDP + 7 Rrf_mono + rib_70_elo2_b3704_7_cplx <-> tl_term_b3704_7_rib_cplx

11714. tl_term_b3704_7_rib2
   7 GTP C10H12N5O14P3 + 14 H2O + tl_term_b3704_7_rib_cplx -> 7 EF-G.GDP + 7 EF-Tu.GDP + 7 RF1_mono_inact + 7 RF3_mono.GDP_inact + 7 Rrf_mono_inact + 7 b3704 [aa] + b3704_mRNA_2 + 7 GDP C10H12N5O11P2 + 21 H+ + 21 Phosphate + 7 rib_70 + 7 ser1_tRNA

11715. tl_term_b3706_13_rib1
   13 RF1_mono + 13 RF3_mono.GDP + 13 Rrf_mono + rib_70_elo2_b3706_13_cplx <-> tl_term_b3706_13_rib_cplx

11716. tl_term_b3706_13_rib2
   13 GTP C10H12N5O14P3 + 26 H2O + tl_term_b3706_13_rib_cplx -> 13 EF-G.GDP + 13 EF-Tu.GDP + 13 RF1_mono_inact + 13 RF3_mono.GDP_inact + 13 Rrf_mono_inact + 13 b3706 [aa] + b3706_mRNA_2 + 13 GDP C10H12N5O11P2 + 39 H+ + 13 lys1_tRNA + 39 Phosphate + 13 rib_70

11717. b3706_CONV2
   b3706_mRNA_2 -> b3706_mRNA_1

11718. tl_term_b3706_13_rib_RF2_1
   13 RF2_mono + 13 RF3_mono.GDP + 13 Rrf_mono + rib_70_elo2_b3706_13_cplx <-> tl_term_b3706_13_rib_cplx2

11719. tl_term_b3706_13_rib_RF2_2
   13 GTP C10H12N5O14P3 + 26 H2O + tl_term_b3706_13_rib_cplx2 -> 13 EF-G.GDP + 13 EF-Tu.GDP + 13 RF2_mono_inact + 13 RF3_mono.GDP_inact + 13 Rrf_mono_inact + 13 b3706 [aa] + b3706_mRNA_2 + 13 GDP C10H12N5O11P2 + 39 H+ + 13 lys1_tRNA + 39 Phosphate + 13 rib_70

11720. tl_term_b3706_1_rib1
   RF1_mono + RF3_mono.GDP + Rrf_mono + rib_70_elo2_b3706_1_cplx <-> tl_term_b3706_1_rib_cplx

11721. tl_term_b3706_1_rib2
   GTP C10H12N5O14P3 + 2 H2O + tl_term_b3706_1_rib_cplx -> EF-G.GDP + EF-Tu.GDP + RF1_mono_inact + RF3_mono.GDP_inact + Rrf_mono_inact + b3706 [aa] + b3706_mRNA_2 + GDP C10H12N5O11P2 + 3 H+ + lys1_tRNA + 3 Phosphate + rib_70

11722. tl_term_b3706_1_rib_RF2_1
   RF2_mono + RF3_mono.GDP + Rrf_mono + rib_70_elo2_b3706_1_cplx <-> tl_term_b3706_1_rib_cplx2

11723. tl_term_b3706_1_rib_RF2_2
   GTP C10H12N5O14P3 + 2 H2O + tl_term_b3706_1_rib_cplx2 -> EF-G.GDP + EF-Tu.GDP + RF2_mono_inact + RF3_mono.GDP_inact + Rrf_mono_inact + b3706 [aa] + b3706_mRNA_2 + GDP C10H12N5O11P2 + 3 H+ + lys1_tRNA + 3 Phosphate + rib_70

11724. tl_term_b3706_26_rib1
   26 RF1_mono + 26 RF3_mono.GDP + 26 Rrf_mono + rib_70_elo2_b3706_26_cplx <-> tl_term_b3706_26_rib_cplx

11725. tl_term_b3706_26_rib2
   26 GTP C10H12N5O14P3 + 52 H2O + tl_term_b3706_26_rib_cplx -> 26 EF-G.GDP + 26 EF-Tu.GDP + 26 RF1_mono_inact + 26 RF3_mono.GDP_inact + 26 Rrf_mono_inact + 26 b3706 [aa] + b3706_mRNA_2 + 26 GDP C10H12N5O11P2 + 78 H+ + 26 lys1_tRNA + 78 Phosphate + 26 rib_70

11726. tl_term_b3706_26_rib_RF2_1
   26 RF2_mono + 26 RF3_mono.GDP + 26 Rrf_mono + rib_70_elo2_b3706_26_cplx <-> tl_term_b3706_26_rib_cplx2

11727. tl_term_b3706_26_rib_RF2_2
   26 GTP C10H12N5O14P3 + 52 H2O + tl_term_b3706_26_rib_cplx2 -> 26 EF-G.GDP + 26 EF-Tu.GDP + 26 RF2_mono_inact + 26 RF3_mono.GDP_inact + 26 Rrf_mono_inact + 26 b3706 [aa] + b3706_mRNA_2 + 26 GDP C10H12N5O11P2 + 78 H+ + 26 lys1_tRNA + 78 Phosphate + 26 rib_70

11728. tl_term_b3740_12_rib1
   12 RF1_mono + 12 RF3_mono.GDP + 12 Rrf_mono + rib_70_elo2_b3740_12_cplx <-> tl_term_b3740_12_rib_cplx

11729. tl_term_b3740_12_rib2
   12 GTP C10H12N5O14P3 + 24 H2O + tl_term_b3740_12_rib_cplx -> 12 EF-G.GDP + 12 EF-Tu.GDP + 12 RF1_mono_inact + 12 RF3_mono.GDP_inact + 12 Rrf_mono_inact + 12 b3740 [aa] + b3740_mRNA_2 + 12 GDP C10H12N5O11P2 + 36 H+ + 12 ile1_tRNA + 36 Phosphate + 12 rib_70

11730. b3740_CONV2
   b3740_mRNA_2 -> b3740_mRNA_1

11731. tl_term_b3740_12_rib_RF2_1
   12 RF2_mono + 12 RF3_mono.GDP + 12 Rrf_mono + rib_70_elo2_b3740_12_cplx <-> tl_term_b3740_12_rib_cplx2

11732. tl_term_b3740_12_rib_RF2_2
   12 GTP C10H12N5O14P3 + 24 H2O + tl_term_b3740_12_rib_cplx2 -> 12 EF-G.GDP + 12 EF-Tu.GDP + 12 RF2_mono_inact + 12 RF3_mono.GDP_inact + 12 Rrf_mono_inact + 12 b3740 [aa] + b3740_mRNA_2 + 12 GDP C10H12N5O11P2 + 36 H+ + 12 ile1_tRNA + 36 Phosphate + 12 rib_70

11733. tl_term_b3740_1_rib1
   RF1_mono + RF3_mono.GDP + Rrf_mono + rib_70_elo2_b3740_1_cplx <-> tl_term_b3740_1_rib_cplx

11734. tl_term_b3740_1_rib2
   GTP C10H12N5O14P3 + 2 H2O + tl_term_b3740_1_rib_cplx -> EF-G.GDP + EF-Tu.GDP + RF1_mono_inact + RF3_mono.GDP_inact + Rrf_mono_inact + b3740 [aa] + b3740_mRNA_2 + GDP C10H12N5O11P2 + 3 H+ + ile1_tRNA + 3 Phosphate + rib_70

11735. tl_term_b3740_1_rib_RF2_1
   RF2_mono + RF3_mono.GDP + Rrf_mono + rib_70_elo2_b3740_1_cplx <-> tl_term_b3740_1_rib_cplx2

11736. tl_term_b3740_1_rib_RF2_2
   GTP C10H12N5O14P3 + 2 H2O + tl_term_b3740_1_rib_cplx2 -> EF-G.GDP + EF-Tu.GDP + RF2_mono_inact + RF3_mono.GDP_inact + Rrf_mono_inact + b3740 [aa] + b3740_mRNA_2 + GDP C10H12N5O11P2 + 3 H+ + ile1_tRNA + 3 Phosphate + rib_70

11737. tl_term_b3740_6_rib1
   6 RF1_mono + 6 RF3_mono.GDP + 6 Rrf_mono + rib_70_elo2_b3740_6_cplx <-> tl_term_b3740_6_rib_cplx

11738. tl_term_b3740_6_rib2
   6 GTP C10H12N5O14P3 + 12 H2O + tl_term_b3740_6_rib_cplx -> 6 EF-G.GDP + 6 EF-Tu.GDP + 6 RF1_mono_inact + 6 RF3_mono.GDP_inact + 6 Rrf_mono_inact + 6 b3740 [aa] + b3740_mRNA_2 + 6 GDP C10H12N5O11P2 + 18 H+ + 6 ile1_tRNA + 18 Phosphate + 6 rib_70

11739. tl_term_b3740_6_rib_RF2_1
   6 RF2_mono + 6 RF3_mono.GDP + 6 Rrf_mono + rib_70_elo2_b3740_6_cplx <-> tl_term_b3740_6_rib_cplx2

11740. tl_term_b3740_6_rib_RF2_2
   6 GTP C10H12N5O14P3 + 12 H2O + tl_term_b3740_6_rib_cplx2 -> 6 EF-G.GDP + 6 EF-Tu.GDP + 6 RF2_mono_inact + 6 RF3_mono.GDP_inact + 6 Rrf_mono_inact + 6 b3740 [aa] + b3740_mRNA_2 + 6 GDP C10H12N5O11P2 + 18 H+ + 6 ile1_tRNA + 18 Phosphate + 6 rib_70

11741. tl_term_b3741_18_rib1
   18 RF1_mono + 18 RF3_mono.GDP + 18 Rrf_mono + rib_70_elo2_b3741_18_cplx <-> tl_term_b3741_18_rib_cplx

11742. tl_term_b3741_18_rib2
   18 GTP C10H12N5O14P3 + 36 H2O + tl_term_b3741_18_rib_cplx -> 18 EF-G.GDP + 18 EF-Tu.GDP + 18 RF1_mono_inact + 18 RF3_mono.GDP_inact + 18 Rrf_mono_inact + 18 ala1_tRNA + 18 b3741 [aa] + b3741_mRNA_2 + 18 GDP C10H12N5O11P2 + 54 H+ + 54 Phosphate + 18 rib_70

11743. b3741_CONV2
   b3741_mRNA_2 -> b3741_mRNA_1

11744. tl_term_b3741_18_rib_RF2_1
   18 RF2_mono + 18 RF3_mono.GDP + 18 Rrf_mono + rib_70_elo2_b3741_18_cplx <-> tl_term_b3741_18_rib_cplx2

11745. tl_term_b3741_18_rib_RF2_2
   18 GTP C10H12N5O14P3 + 36 H2O + tl_term_b3741_18_rib_cplx2 -> 18 EF-G.GDP + 18 EF-Tu.GDP + 18 RF2_mono_inact + 18 RF3_mono.GDP_inact + 18 Rrf_mono_inact + 18 ala1_tRNA + 18 b3741 [aa] + b3741_mRNA_2 + 18 GDP C10H12N5O11P2 + 54 H+ + 54 Phosphate + 18 rib_70

11746. tl_term_b3741_1_rib1
   RF1_mono + RF3_mono.GDP + Rrf_mono + rib_70_elo2_b3741_1_cplx <-> tl_term_b3741_1_rib_cplx

11747. tl_term_b3741_1_rib2
   GTP C10H12N5O14P3 + 2 H2O + tl_term_b3741_1_rib_cplx -> EF-G.GDP + EF-Tu.GDP + RF1_mono_inact + RF3_mono.GDP_inact + Rrf_mono_inact + ala1_tRNA + b3741 [aa] + b3741_mRNA_2 + GDP C10H12N5O11P2 + 3 H+ + 3 Phosphate + rib_70

11748. tl_term_b3741_1_rib_RF2_1
   RF2_mono + RF3_mono.GDP + Rrf_mono + rib_70_elo2_b3741_1_cplx <-> tl_term_b3741_1_rib_cplx2

11749. tl_term_b3741_1_rib_RF2_2
   GTP C10H12N5O14P3 + 2 H2O + tl_term_b3741_1_rib_cplx2 -> EF-G.GDP + EF-Tu.GDP + RF2_mono_inact + RF3_mono.GDP_inact + Rrf_mono_inact + ala1_tRNA + b3741 [aa] + b3741_mRNA_2 + GDP C10H12N5O11P2 + 3 H+ + 3 Phosphate + rib_70

11750. tl_term_b3741_37_rib1
   37 RF1_mono + 37 RF3_mono.GDP + 37 Rrf_mono + rib_70_elo2_b3741_37_cplx <-> tl_term_b3741_37_rib_cplx

11751. tl_term_b3741_37_rib2
   37 GTP C10H12N5O14P3 + 74 H2O + tl_term_b3741_37_rib_cplx -> 37 EF-G.GDP + 37 EF-Tu.GDP + 37 RF1_mono_inact + 37 RF3_mono.GDP_inact + 37 Rrf_mono_inact + 37 ala1_tRNA + 37 b3741 [aa] + b3741_mRNA_2 + 37 GDP C10H12N5O11P2 + 111 H+ + 111 Phosphate + 37 rib_70

11752. tl_term_b3741_37_rib_RF2_1
   37 RF2_mono + 37 RF3_mono.GDP + 37 Rrf_mono + rib_70_elo2_b3741_37_cplx <-> tl_term_b3741_37_rib_cplx2

11753. tl_term_b3741_37_rib_RF2_2
   37 GTP C10H12N5O14P3 + 74 H2O + tl_term_b3741_37_rib_cplx2 -> 37 EF-G.GDP + 37 EF-Tu.GDP + 37 RF2_mono_inact + 37 RF3_mono.GDP_inact + 37 Rrf_mono_inact + 37 ala1_tRNA + 37 b3741 [aa] + b3741_mRNA_2 + 37 GDP C10H12N5O11P2 + 111 H+ + 111 Phosphate + 37 rib_70

11754. tl_term_b3780_12_rib1
   12 RF1_mono + 12 RF3_mono.GDP + 12 Rrf_mono + rib_70_elo2_b3780_12_cplx <-> tl_term_b3780_12_rib_cplx

11755. tl_term_b3780_12_rib2
   12 GTP C10H12N5O14P3 + 24 H2O + tl_term_b3780_12_rib_cplx -> 12 EF-G.GDP + 12 EF-Tu.GDP + 12 RF1_mono_inact + 12 RF3_mono.GDP_inact + 12 Rrf_mono_inact + 12 b3780 [aa] + b3780_mRNA_2 + 12 GDP C10H12N5O11P2 + 12 gly1_tRNA + 36 H+ + 36 Phosphate + 12 rib_70

11756. b3780_CONV2
   b3780_mRNA_2 -> b3780_mRNA_1

11757. tl_term_b3780_12_rib_RF2_1
   12 RF2_mono + 12 RF3_mono.GDP + 12 Rrf_mono + rib_70_elo2_b3780_12_cplx <-> tl_term_b3780_12_rib_cplx2

11758. tl_term_b3780_12_rib_RF2_2
   12 GTP C10H12N5O14P3 + 24 H2O + tl_term_b3780_12_rib_cplx2 -> 12 EF-G.GDP + 12 EF-Tu.GDP + 12 RF2_mono_inact + 12 RF3_mono.GDP_inact + 12 Rrf_mono_inact + 12 b3780 [aa] + b3780_mRNA_2 + 12 GDP C10H12N5O11P2 + 12 gly1_tRNA + 36 H+ + 36 Phosphate + 12 rib_70

11759. tl_term_b3780_1_rib1
   RF1_mono + RF3_mono.GDP + Rrf_mono + rib_70_elo2_b3780_1_cplx <-> tl_term_b3780_1_rib_cplx

11760. tl_term_b3780_1_rib2
   GTP C10H12N5O14P3 + 2 H2O + tl_term_b3780_1_rib_cplx -> EF-G.GDP + EF-Tu.GDP + RF1_mono_inact + RF3_mono.GDP_inact + Rrf_mono_inact + b3780 [aa] + b3780_mRNA_2 + GDP C10H12N5O11P2 + gly1_tRNA + 3 H+ + 3 Phosphate + rib_70

11761. tl_term_b3780_1_rib_RF2_1
   RF2_mono + RF3_mono.GDP + Rrf_mono + rib_70_elo2_b3780_1_cplx <-> tl_term_b3780_1_rib_cplx2

11762. tl_term_b3780_1_rib_RF2_2
   GTP C10H12N5O14P3 + 2 H2O + tl_term_b3780_1_rib_cplx2 -> EF-G.GDP + EF-Tu.GDP + RF2_mono_inact + RF3_mono.GDP_inact + Rrf_mono_inact + b3780 [aa] + b3780_mRNA_2 + GDP C10H12N5O11P2 + gly1_tRNA + 3 H+ + 3 Phosphate + rib_70

11763. tl_term_b3780_24_rib1
   24 RF1_mono + 24 RF3_mono.GDP + 24 Rrf_mono + rib_70_elo2_b3780_24_cplx <-> tl_term_b3780_24_rib_cplx

11764. tl_term_b3780_24_rib2
   24 GTP C10H12N5O14P3 + 48 H2O + tl_term_b3780_24_rib_cplx -> 24 EF-G.GDP + 24 EF-Tu.GDP + 24 RF1_mono_inact + 24 RF3_mono.GDP_inact + 24 Rrf_mono_inact + 24 b3780 [aa] + b3780_mRNA_2 + 24 GDP C10H12N5O11P2 + 24 gly1_tRNA + 72 H+ + 72 Phosphate + 24 rib_70

11765. tl_term_b3780_24_rib_RF2_1
   24 RF2_mono + 24 RF3_mono.GDP + 24 Rrf_mono + rib_70_elo2_b3780_24_cplx <-> tl_term_b3780_24_rib_cplx2

11766. tl_term_b3780_24_rib_RF2_2
   24 GTP C10H12N5O14P3 + 48 H2O + tl_term_b3780_24_rib_cplx2 -> 24 EF-G.GDP + 24 EF-Tu.GDP + 24 RF2_mono_inact + 24 RF3_mono.GDP_inact + 24 Rrf_mono_inact + 24 b3780 [aa] + b3780_mRNA_2 + 24 GDP C10H12N5O11P2 + 24 gly1_tRNA + 72 H+ + 72 Phosphate + 24 rib_70

11767. tl_term_b3782_1_rib1
   RF1_mono + RF3_mono.GDP + Rrf_mono + rib_70_elo2_b3782_1_cplx <-> tl_term_b3782_1_rib_cplx

11768. tl_term_b3782_1_rib2
   GTP C10H12N5O14P3 + 2 H2O + tl_term_b3782_1_rib_cplx -> EF-G.GDP + EF-Tu.GDP + RF1_mono_inact + RF3_mono.GDP_inact + Rrf_mono_inact + arg1_tRNA + b3782 [aa] + b3782_mRNA_2 + GDP C10H12N5O11P2 + 3 H+ + 3 Phosphate + rib_70

11769. b3782_CONV2
   b3782_mRNA_2 -> b3782_mRNA_1

11770. tl_term_b3783_12_rib1
   12 RF1_mono + 12 RF3_mono.GDP + 12 Rrf_mono + rib_70_elo2_b3783_12_cplx <-> tl_term_b3783_12_rib_cplx

11771. tl_term_b3783_12_rib2
   12 GTP C10H12N5O14P3 + 24 H2O + tl_term_b3783_12_rib_cplx -> 12 EF-G.GDP + 12 EF-Tu.GDP + 12 RF1_mono_inact + 12 RF3_mono.GDP_inact + 12 Rrf_mono_inact + 12 b3783 [aa] + b3783_mRNA_2 + 12 GDP C10H12N5O11P2 + 36 H+ + 36 Phosphate + 12 rib_70 + 12 serT_tRNA

11772. b3783_CONV2
   b3783_mRNA_2 -> b3783_mRNA_1

11773. tl_term_b3783_12_rib_RF2_1
   12 RF2_mono + 12 RF3_mono.GDP + 12 Rrf_mono + rib_70_elo2_b3783_12_cplx <-> tl_term_b3783_12_rib_cplx2

11774. tl_term_b3783_12_rib_RF2_2
   12 GTP C10H12N5O14P3 + 24 H2O + tl_term_b3783_12_rib_cplx2 -> 12 EF-G.GDP + 12 EF-Tu.GDP + 12 RF2_mono_inact + 12 RF3_mono.GDP_inact + 12 Rrf_mono_inact + 12 b3783 [aa] + b3783_mRNA_2 + 12 GDP C10H12N5O11P2 + 36 H+ + 36 Phosphate + 12 rib_70 + 12 serT_tRNA

11775. tl_term_b3783_1_rib1
   RF1_mono + RF3_mono.GDP + Rrf_mono + rib_70_elo2_b3783_1_cplx <-> tl_term_b3783_1_rib_cplx

11776. tl_term_b3783_1_rib2
   GTP C10H12N5O14P3 + 2 H2O + tl_term_b3783_1_rib_cplx -> EF-G.GDP + EF-Tu.GDP + RF1_mono_inact + RF3_mono.GDP_inact + Rrf_mono_inact + b3783 [aa] + b3783_mRNA_2 + GDP C10H12N5O11P2 + 3 H+ + 3 Phosphate + rib_70 + serT_tRNA

11777. tl_term_b3783_1_rib_RF2_1
   RF2_mono + RF3_mono.GDP + Rrf_mono + rib_70_elo2_b3783_1_cplx <-> tl_term_b3783_1_rib_cplx2

11778. tl_term_b3783_1_rib_RF2_2
   GTP C10H12N5O14P3 + 2 H2O + tl_term_b3783_1_rib_cplx2 -> EF-G.GDP + EF-Tu.GDP + RF2_mono_inact + RF3_mono.GDP_inact + Rrf_mono_inact + b3783 [aa] + b3783_mRNA_2 + GDP C10H12N5O11P2 + 3 H+ + 3 Phosphate + rib_70 + serT_tRNA

11779. tl_term_b3783_24_rib1
   24 RF1_mono + 24 RF3_mono.GDP + 24 Rrf_mono + rib_70_elo2_b3783_24_cplx <-> tl_term_b3783_24_rib_cplx

11780. tl_term_b3783_24_rib2
   24 GTP C10H12N5O14P3 + 48 H2O + tl_term_b3783_24_rib_cplx -> 24 EF-G.GDP + 24 EF-Tu.GDP + 24 RF1_mono_inact + 24 RF3_mono.GDP_inact + 24 Rrf_mono_inact + 24 b3783 [aa] + b3783_mRNA_2 + 24 GDP C10H12N5O11P2 + 72 H+ + 72 Phosphate + 24 rib_70 + 24 serT_tRNA

11781. tl_term_b3783_24_rib_RF2_1
   24 RF2_mono + 24 RF3_mono.GDP + 24 Rrf_mono + rib_70_elo2_b3783_24_cplx <-> tl_term_b3783_24_rib_cplx2

11782. tl_term_b3783_24_rib_RF2_2
   24 GTP C10H12N5O14P3 + 48 H2O + tl_term_b3783_24_rib_cplx2 -> 24 EF-G.GDP + 24 EF-Tu.GDP + 24 RF2_mono_inact + 24 RF3_mono.GDP_inact + 24 Rrf_mono_inact + 24 b3783 [aa] + b3783_mRNA_2 + 24 GDP C10H12N5O11P2 + 72 H+ + 72 Phosphate + 24 rib_70 + 24 serT_tRNA

11783. tl_term_b3885_11_rib1
   11 RF1_mono + 11 RF3_mono.GDP + 11 Rrf_mono + rib_70_elo2_b3885_11_cplx <-> tl_term_b3885_11_rib_cplx

11784. tl_term_b3885_11_rib2
   11 GTP C10H12N5O14P3 + 22 H2O + tl_term_b3885_11_rib_cplx -> 11 EF-G.GDP + 11 EF-Tu.GDP + 11 RF1_mono_inact + 11 RF3_mono.GDP_inact + 11 Rrf_mono_inact + 11 b3885 [aa] + b3885_mRNA_2 + 11 cysT_tRNA + 11 GDP C10H12N5O11P2 + 33 H+ + 33 Phosphate + 11 rib_70

11785. b3885_CONV2
   b3885_mRNA_2 -> b3885_mRNA_1

11786. tl_term_b3885_11_rib_RF2_1
   11 RF2_mono + 11 RF3_mono.GDP + 11 Rrf_mono + rib_70_elo2_b3885_11_cplx <-> tl_term_b3885_11_rib_cplx2

11787. tl_term_b3885_11_rib_RF2_2
   11 GTP C10H12N5O14P3 + 22 H2O + tl_term_b3885_11_rib_cplx2 -> 11 EF-G.GDP + 11 EF-Tu.GDP + 11 RF2_mono_inact + 11 RF3_mono.GDP_inact + 11 Rrf_mono_inact + 11 b3885 [aa] + b3885_mRNA_2 + 11 cysT_tRNA + 11 GDP C10H12N5O11P2 + 33 H+ + 33 Phosphate + 11 rib_70

11788. tl_term_b3885_1_rib1
   RF1_mono + RF3_mono.GDP + Rrf_mono + rib_70_elo2_b3885_1_cplx <-> tl_term_b3885_1_rib_cplx

11789. tl_term_b3885_1_rib2
   GTP C10H12N5O14P3 + 2 H2O + tl_term_b3885_1_rib_cplx -> EF-G.GDP + EF-Tu.GDP + RF1_mono_inact + RF3_mono.GDP_inact + Rrf_mono_inact + b3885 [aa] + b3885_mRNA_2 + cysT_tRNA + GDP C10H12N5O11P2 + 3 H+ + 3 Phosphate + rib_70

11790. tl_term_b3885_1_rib_RF2_1
   RF2_mono + RF3_mono.GDP + Rrf_mono + rib_70_elo2_b3885_1_cplx <-> tl_term_b3885_1_rib_cplx2

11791. tl_term_b3885_1_rib_RF2_2
   GTP C10H12N5O14P3 + 2 H2O + tl_term_b3885_1_rib_cplx2 -> EF-G.GDP + EF-Tu.GDP + RF2_mono_inact + RF3_mono.GDP_inact + Rrf_mono_inact + b3885 [aa] + b3885_mRNA_2 + cysT_tRNA + GDP C10H12N5O11P2 + 3 H+ + 3 Phosphate + rib_70

11792. tl_term_b3885_5_rib1
   5 RF1_mono + 5 RF3_mono.GDP + 5 Rrf_mono + rib_70_elo2_b3885_5_cplx <-> tl_term_b3885_5_rib_cplx

11793. tl_term_b3885_5_rib2
   5 GTP C10H12N5O14P3 + 10 H2O + tl_term_b3885_5_rib_cplx -> 5 EF-G.GDP + 5 EF-Tu.GDP + 5 RF1_mono_inact + 5 RF3_mono.GDP_inact + 5 Rrf_mono_inact + 5 b3885 [aa] + b3885_mRNA_2 + 5 cysT_tRNA + 5 GDP C10H12N5O11P2 + 15 H+ + 15 Phosphate + 5 rib_70

11794. tl_term_b3885_5_rib_RF2_1
   5 RF2_mono + 5 RF3_mono.GDP + 5 Rrf_mono + rib_70_elo2_b3885_5_cplx <-> tl_term_b3885_5_rib_cplx2

11795. tl_term_b3885_5_rib_RF2_2
   5 GTP C10H12N5O14P3 + 10 H2O + tl_term_b3885_5_rib_cplx2 -> 5 EF-G.GDP + 5 EF-Tu.GDP + 5 RF2_mono_inact + 5 RF3_mono.GDP_inact + 5 Rrf_mono_inact + 5 b3885 [aa] + b3885_mRNA_2 + 5 cysT_tRNA + 5 GDP C10H12N5O11P2 + 15 H+ + 15 Phosphate + 5 rib_70

11796. tl_term_b3886_17_rib1
   17 RF1_mono + 17 RF3_mono.GDP + 17 Rrf_mono + rib_70_elo2_b3886_17_cplx <-> tl_term_b3886_17_rib_cplx

11797. tl_term_b3886_17_rib2
   17 GTP C10H12N5O14P3 + 34 H2O + tl_term_b3886_17_rib_cplx -> 17 EF-G.GDP + 17 EF-Tu.GDP + 17 RF1_mono_inact + 17 RF3_mono.GDP_inact + 17 Rrf_mono_inact + 17 b3886 [aa] + b3886_mRNA_2 + 17 GDP C10H12N5O11P2 + 51 H+ + 51 Phosphate + 17 proM_tRNA + 17 rib_70

11798. b3886_CONV2
   b3886_mRNA_2 -> b3886_mRNA_1

11799. tl_term_b3886_1_rib1
   RF1_mono + RF3_mono.GDP + Rrf_mono + rib_70_elo2_b3886_1_cplx <-> tl_term_b3886_1_rib_cplx

11800. tl_term_b3886_1_rib2
   GTP C10H12N5O14P3 + 2 H2O + tl_term_b3886_1_rib_cplx -> EF-G.GDP + EF-Tu.GDP + RF1_mono_inact + RF3_mono.GDP_inact + Rrf_mono_inact + b3886 [aa] + b3886_mRNA_2 + GDP C10H12N5O11P2 + 3 H+ + 3 Phosphate + proM_tRNA + rib_70

11801. tl_term_b3886_8_rib1
   8 RF1_mono + 8 RF3_mono.GDP + 8 Rrf_mono + rib_70_elo2_b3886_8_cplx <-> tl_term_b3886_8_rib_cplx

11802. tl_term_b3886_8_rib2
   8 GTP C10H12N5O14P3 + 16 H2O + tl_term_b3886_8_rib_cplx -> 8 EF-G.GDP + 8 EF-Tu.GDP + 8 RF1_mono_inact + 8 RF3_mono.GDP_inact + 8 Rrf_mono_inact + 8 b3886 [aa] + b3886_mRNA_2 + 8 GDP C10H12N5O11P2 + 24 H+ + 24 Phosphate + 8 proM_tRNA + 8 rib_70

11803. tl_term_b3887_1_rib1
   RF1_mono + RF3_mono.GDP + Rrf_mono + rib_70_elo2_b3887_1_cplx <-> tl_term_b3887_1_rib_cplx

11804. tl_term_b3887_1_rib2
   GTP C10H12N5O14P3 + 2 H2O + tl_term_b3887_1_rib_cplx -> EF-G.GDP + EF-Tu.GDP + RF1_mono_inact + RF3_mono.GDP_inact + Rrf_mono_inact + b3887 [aa] + b3887_mRNA_2 + GDP C10H12N5O11P2 + 3 H+ + 3 Phosphate + rib_70 + val1_tRNA

11805. b3887_CONV2
   b3887_mRNA_2 -> b3887_mRNA_1

11806. tl_term_b3887_4_rib1
   4 RF1_mono + 4 RF3_mono.GDP + 4 Rrf_mono + rib_70_elo2_b3887_4_cplx <-> tl_term_b3887_4_rib_cplx

11807. tl_term_b3887_4_rib2
   4 GTP C10H12N5O14P3 + 8 H2O + tl_term_b3887_4_rib_cplx -> 4 EF-G.GDP + 4 EF-Tu.GDP + 4 RF1_mono_inact + 4 RF3_mono.GDP_inact + 4 Rrf_mono_inact + 4 b3887 [aa] + b3887_mRNA_2 + 4 GDP C10H12N5O11P2 + 12 H+ + 12 Phosphate + 4 rib_70 + 4 val1_tRNA

11808. tl_term_b3887_8_rib1
   8 RF1_mono + 8 RF3_mono.GDP + 8 Rrf_mono + rib_70_elo2_b3887_8_cplx <-> tl_term_b3887_8_rib_cplx

11809. tl_term_b3887_8_rib2
   8 GTP C10H12N5O14P3 + 16 H2O + tl_term_b3887_8_rib_cplx -> 8 EF-G.GDP + 8 EF-Tu.GDP + 8 RF1_mono_inact + 8 RF3_mono.GDP_inact + 8 Rrf_mono_inact + 8 b3887 [aa] + b3887_mRNA_2 + 8 GDP C10H12N5O11P2 + 24 H+ + 24 Phosphate + 8 rib_70 + 8 val1_tRNA

11810. tl_term_b3888_19_rib1
   19 RF2_mono + 19 RF3_mono.GDP + 19 Rrf_mono + rib_70_elo2_b3888_19_cplx <-> tl_term_b3888_19_rib_cplx

11811. tl_term_b3888_19_rib2
   19 GTP C10H12N5O14P3 + 38 H2O + tl_term_b3888_19_rib_cplx -> 19 EF-G.GDP + 19 EF-Tu.GDP + 19 RF2_mono_inact + 19 RF3_mono.GDP_inact + 19 Rrf_mono_inact + 19 b3888 [aa] + b3888_mRNA_2 + 19 GDP C10H12N5O11P2 + 19 glu1_tRNA + 57 H+ + 57 Phosphate + 19 rib_70

11812. b3888_CONV2
   b3888_mRNA_2 -> b3888_mRNA_1

11813. tl_term_b3888_1_rib1
   RF2_mono + RF3_mono.GDP + Rrf_mono + rib_70_elo2_b3888_1_cplx <-> tl_term_b3888_1_rib_cplx

11814. tl_term_b3888_1_rib2
   GTP C10H12N5O14P3 + 2 H2O + tl_term_b3888_1_rib_cplx -> EF-G.GDP + EF-Tu.GDP + RF2_mono_inact + RF3_mono.GDP_inact + Rrf_mono_inact + b3888 [aa] + b3888_mRNA_2 + GDP C10H12N5O11P2 + glu1_tRNA + 3 H+ + 3 Phosphate + rib_70

11815. tl_term_b3888_9_rib1
   9 RF2_mono + 9 RF3_mono.GDP + 9 Rrf_mono + rib_70_elo2_b3888_9_cplx <-> tl_term_b3888_9_rib_cplx

11816. tl_term_b3888_9_rib2
   9 GTP C10H12N5O14P3 + 18 H2O + tl_term_b3888_9_rib_cplx -> 9 EF-G.GDP + 9 EF-Tu.GDP + 9 RF2_mono_inact + 9 RF3_mono.GDP_inact + 9 Rrf_mono_inact + 9 b3888 [aa] + b3888_mRNA_2 + 9 GDP C10H12N5O11P2 + 9 glu1_tRNA + 27 H+ + 27 Phosphate + 9 rib_70

11817. tl_term_b3936_1_rib1
   RF1_mono + RF3_mono.GDP + Rrf_mono + rib_70_elo2_b3936_1_cplx <-> tl_term_b3936_1_rib_cplx

11818. tl_term_b3936_1_rib2
   GTP C10H12N5O14P3 + 2 H2O + tl_term_b3936_1_rib_cplx -> EF-G.GDP + EF-Tu.GDP + RF1_mono_inact + RF3_mono.GDP_inact + Rrf_mono_inact + b3936 [aa] + b3936_mRNA_2 + GDP C10H12N5O11P2 + 3 H+ + lys1_tRNA + 3 Phosphate + rib_70

11819. b3936_CONV2
   b3936_mRNA_2 -> b3936_mRNA_1

11820. tl_term_b3936_1_rib_RF2_1
   RF2_mono + RF3_mono.GDP + Rrf_mono + rib_70_elo2_b3936_1_cplx <-> tl_term_b3936_1_rib_cplx2

11821. tl_term_b3936_1_rib_RF2_2
   GTP C10H12N5O14P3 + 2 H2O + tl_term_b3936_1_rib_cplx2 -> EF-G.GDP + EF-Tu.GDP + RF2_mono_inact + RF3_mono.GDP_inact + Rrf_mono_inact + b3936 [aa] + b3936_mRNA_2 + GDP C10H12N5O11P2 + 3 H+ + lys1_tRNA + 3 Phosphate + rib_70

11822. tl_term_b3936_2_rib1
   2 RF1_mono + 2 RF3_mono.GDP + 2 Rrf_mono + rib_70_elo2_b3936_2_cplx <-> tl_term_b3936_2_rib_cplx

11823. tl_term_b3936_2_rib2
   2 GTP C10H12N5O14P3 + 4 H2O + tl_term_b3936_2_rib_cplx -> 2 EF-G.GDP + 2 EF-Tu.GDP + 2 RF1_mono_inact + 2 RF3_mono.GDP_inact + 2 Rrf_mono_inact + 2 b3936 [aa] + b3936_mRNA_2 + 2 GDP C10H12N5O11P2 + 6 H+ + 2 lys1_tRNA + 6 Phosphate + 2 rib_70

11824. tl_term_b3936_2_rib_RF2_1
   2 RF2_mono + 2 RF3_mono.GDP + 2 Rrf_mono + rib_70_elo2_b3936_2_cplx <-> tl_term_b3936_2_rib_cplx2

11825. tl_term_b3936_2_rib_RF2_2
   2 GTP C10H12N5O14P3 + 4 H2O + tl_term_b3936_2_rib_cplx2 -> 2 EF-G.GDP + 2 EF-Tu.GDP + 2 RF2_mono_inact + 2 RF3_mono.GDP_inact + 2 Rrf_mono_inact + 2 b3936 [aa] + b3936_mRNA_2 + 2 GDP C10H12N5O11P2 + 6 H+ + 2 lys1_tRNA + 6 Phosphate + 2 rib_70

11826. tl_term_b3936_4_rib1
   4 RF1_mono + 4 RF3_mono.GDP + 4 Rrf_mono + rib_70_elo2_b3936_4_cplx <-> tl_term_b3936_4_rib_cplx

11827. tl_term_b3936_4_rib2
   4 GTP C10H12N5O14P3 + 8 H2O + tl_term_b3936_4_rib_cplx -> 4 EF-G.GDP + 4 EF-Tu.GDP + 4 RF1_mono_inact + 4 RF3_mono.GDP_inact + 4 Rrf_mono_inact + 4 b3936 [aa] + b3936_mRNA_2 + 4 GDP C10H12N5O11P2 + 12 H+ + 4 lys1_tRNA + 12 Phosphate + 4 rib_70

11828. tl_term_b3936_4_rib_RF2_1
   4 RF2_mono + 4 RF3_mono.GDP + 4 Rrf_mono + rib_70_elo2_b3936_4_cplx <-> tl_term_b3936_4_rib_cplx2

11829. tl_term_b3936_4_rib_RF2_2
   4 GTP C10H12N5O14P3 + 8 H2O + tl_term_b3936_4_rib_cplx2 -> 4 EF-G.GDP + 4 EF-Tu.GDP + 4 RF2_mono_inact + 4 RF3_mono.GDP_inact + 4 Rrf_mono_inact + 4 b3936 [aa] + b3936_mRNA_2 + 4 GDP C10H12N5O11P2 + 12 H+ + 4 lys1_tRNA + 12 Phosphate + 4 rib_70

11830. tl_term_b3965_10_rib1
   10 RF1_mono + 10 RF3_mono.GDP + 10 Rrf_mono + rib_70_elo2_b3965_10_cplx <-> tl_term_b3965_10_rib_cplx

11831. tl_term_b3965_10_rib2
   10 GTP C10H12N5O14P3 + 20 H2O + tl_term_b3965_10_rib_cplx -> 10 EF-G.GDP + 10 EF-Tu.GDP + 10 RF1_mono_inact + 10 RF3_mono.GDP_inact + 10 Rrf_mono_inact + 10 b3965 [aa] + b3965_mRNA_2 + 10 GDP C10H12N5O11P2 + 30 H+ + 10 lys1_tRNA + 30 Phosphate + 10 rib_70

11832. b3965_CONV2
   b3965_mRNA_2 -> b3965_mRNA_1

11833. tl_term_b3965_10_rib_RF2_1
   10 RF2_mono + 10 RF3_mono.GDP + 10 Rrf_mono + rib_70_elo2_b3965_10_cplx <-> tl_term_b3965_10_rib_cplx2

11834. tl_term_b3965_10_rib_RF2_2
   10 GTP C10H12N5O14P3 + 20 H2O + tl_term_b3965_10_rib_cplx2 -> 10 EF-G.GDP + 10 EF-Tu.GDP + 10 RF2_mono_inact + 10 RF3_mono.GDP_inact + 10 Rrf_mono_inact + 10 b3965 [aa] + b3965_mRNA_2 + 10 GDP C10H12N5O11P2 + 30 H+ + 10 lys1_tRNA + 30 Phosphate + 10 rib_70

11835. tl_term_b3965_1_rib1
   RF1_mono + RF3_mono.GDP + Rrf_mono + rib_70_elo2_b3965_1_cplx <-> tl_term_b3965_1_rib_cplx

11836. tl_term_b3965_1_rib2
   GTP C10H12N5O14P3 + 2 H2O + tl_term_b3965_1_rib_cplx -> EF-G.GDP + EF-Tu.GDP + RF1_mono_inact + RF3_mono.GDP_inact + Rrf_mono_inact + b3965 [aa] + b3965_mRNA_2 + GDP C10H12N5O11P2 + 3 H+ + lys1_tRNA + 3 Phosphate + rib_70

11837. tl_term_b3965_1_rib_RF2_1
   RF2_mono + RF3_mono.GDP + Rrf_mono + rib_70_elo2_b3965_1_cplx <-> tl_term_b3965_1_rib_cplx2

11838. tl_term_b3965_1_rib_RF2_2
   GTP C10H12N5O14P3 + 2 H2O + tl_term_b3965_1_rib_cplx2 -> EF-G.GDP + EF-Tu.GDP + RF2_mono_inact + RF3_mono.GDP_inact + Rrf_mono_inact + b3965 [aa] + b3965_mRNA_2 + GDP C10H12N5O11P2 + 3 H+ + lys1_tRNA + 3 Phosphate + rib_70

11839. tl_term_b3965_21_rib1
   21 RF1_mono + 21 RF3_mono.GDP + 21 Rrf_mono + rib_70_elo2_b3965_21_cplx <-> tl_term_b3965_21_rib_cplx

11840. tl_term_b3965_21_rib2
   21 GTP C10H12N5O14P3 + 42 H2O + tl_term_b3965_21_rib_cplx -> 21 EF-G.GDP + 21 EF-Tu.GDP + 21 RF1_mono_inact + 21 RF3_mono.GDP_inact + 21 Rrf_mono_inact + 21 b3965 [aa] + b3965_mRNA_2 + 21 GDP C10H12N5O11P2 + 63 H+ + 21 lys1_tRNA + 63 Phosphate + 21 rib_70

11841. tl_term_b3965_21_rib_RF2_1
   21 RF2_mono + 21 RF3_mono.GDP + 21 Rrf_mono + rib_70_elo2_b3965_21_cplx <-> tl_term_b3965_21_rib_cplx2

11842. tl_term_b3965_21_rib_RF2_2
   21 GTP C10H12N5O14P3 + 42 H2O + tl_term_b3965_21_rib_cplx2 -> 21 EF-G.GDP + 21 EF-Tu.GDP + 21 RF2_mono_inact + 21 RF3_mono.GDP_inact + 21 Rrf_mono_inact + 21 b3965 [aa] + b3965_mRNA_2 + 21 GDP C10H12N5O11P2 + 63 H+ + 21 lys1_tRNA + 63 Phosphate + 21 rib_70

11843. tl_term_b3980_11_rib1
   11 RF1_mono + 11 RF3_mono.GDP + 11 Rrf_mono + rib_70_elo2_b3980_11_cplx <-> tl_term_b3980_11_rib_cplx

11844. tl_term_b3980_11_rib2
   11 GTP C10H12N5O14P3 + 22 H2O + tl_term_b3980_11_rib_cplx -> 11 EF-G.GDP + 11 EF-Tu.GDP + 11 RF1_mono_inact + 11 RF3_mono.GDP_inact + 11 Rrf_mono_inact + 11 b3980 [aa] + b3980_mRNA_2 + 11 GDP C10H12N5O11P2 + 33 H+ + 33 Phosphate + 11 rib_70 + 11 serV_tRNA

11845. b3980_CONV2
   b3980_mRNA_2 -> b3980_mRNA_1

11846. tl_term_b3980_11_rib_RF2_1
   11 RF2_mono + 11 RF3_mono.GDP + 11 Rrf_mono + rib_70_elo2_b3980_11_cplx <-> tl_term_b3980_11_rib_cplx2

11847. tl_term_b3980_11_rib_RF2_2
   11 GTP C10H12N5O14P3 + 22 H2O + tl_term_b3980_11_rib_cplx2 -> 11 EF-G.GDP + 11 EF-Tu.GDP + 11 RF2_mono_inact + 11 RF3_mono.GDP_inact + 11 Rrf_mono_inact + 11 b3980 [aa] + b3980_mRNA_2 + 11 GDP C10H12N5O11P2 + 33 H+ + 33 Phosphate + 11 rib_70 + 11 serV_tRNA

11848. tl_term_b3980_1_rib1
   RF1_mono + RF3_mono.GDP + Rrf_mono + rib_70_elo2_b3980_1_cplx <-> tl_term_b3980_1_rib_cplx

11849. tl_term_b3980_1_rib2
   GTP C10H12N5O14P3 + 2 H2O + tl_term_b3980_1_rib_cplx -> EF-G.GDP + EF-Tu.GDP + RF1_mono_inact + RF3_mono.GDP_inact + Rrf_mono_inact + b3980 [aa] + b3980_mRNA_2 + GDP C10H12N5O11P2 + 3 H+ + 3 Phosphate + rib_70 + serV_tRNA

11850. tl_term_b3980_1_rib_RF2_1
   RF2_mono + RF3_mono.GDP + Rrf_mono + rib_70_elo2_b3980_1_cplx <-> tl_term_b3980_1_rib_cplx2

11851. tl_term_b3980_1_rib_RF2_2
   GTP C10H12N5O14P3 + 2 H2O + tl_term_b3980_1_rib_cplx2 -> EF-G.GDP + EF-Tu.GDP + RF2_mono_inact + RF3_mono.GDP_inact + Rrf_mono_inact + b3980 [aa] + b3980_mRNA_2 + GDP C10H12N5O11P2 + 3 H+ + 3 Phosphate + rib_70 + serV_tRNA

11852. tl_term_b3980_23_rib1
   23 RF1_mono + 23 RF3_mono.GDP + 23 Rrf_mono + rib_70_elo2_b3980_23_cplx <-> tl_term_b3980_23_rib_cplx

11853. tl_term_b3980_23_rib2
   23 GTP C10H12N5O14P3 + 46 H2O + tl_term_b3980_23_rib_cplx -> 23 EF-G.GDP + 23 EF-Tu.GDP + 23 RF1_mono_inact + 23 RF3_mono.GDP_inact + 23 Rrf_mono_inact + 23 b3980 [aa] + b3980_mRNA_2 + 23 GDP C10H12N5O11P2 + 69 H+ + 69 Phosphate + 23 rib_70 + 23 serV_tRNA

11854. tl_term_b3980_23_rib_RF2_1
   23 RF2_mono + 23 RF3_mono.GDP + 23 Rrf_mono + rib_70_elo2_b3980_23_cplx <-> tl_term_b3980_23_rib_cplx2

11855. tl_term_b3980_23_rib_RF2_2
   23 GTP C10H12N5O14P3 + 46 H2O + tl_term_b3980_23_rib_cplx2 -> 23 EF-G.GDP + 23 EF-Tu.GDP + 23 RF2_mono_inact + 23 RF3_mono.GDP_inact + 23 Rrf_mono_inact + 23 b3980 [aa] + b3980_mRNA_2 + 23 GDP C10H12N5O11P2 + 69 H+ + 69 Phosphate + 23 rib_70 + 23 serV_tRNA

11856. tl_term_b3981_1_rib1
   RF1_mono + RF3_mono.GDP + Rrf_mono + rib_70_elo2_b3981_1_cplx <-> tl_term_b3981_1_rib_cplx

11857. tl_term_b3981_1_rib2
   GTP C10H12N5O14P3 + 2 H2O + tl_term_b3981_1_rib_cplx -> EF-G.GDP + EF-Tu.GDP + RF1_mono_inact + RF3_mono.GDP_inact + Rrf_mono_inact + b3981 [aa] + b3981_mRNA_2 + GDP C10H12N5O11P2 + 3 H+ + phe1_tRNA + 3 Phosphate + rib_70

11858. b3981_CONV2
   b3981_mRNA_2 -> b3981_mRNA_1

11859. tl_term_b3981_3_rib1
   3 RF1_mono + 3 RF3_mono.GDP + 3 Rrf_mono + rib_70_elo2_b3981_3_cplx <-> tl_term_b3981_3_rib_cplx

11860. tl_term_b3981_3_rib2
   3 GTP C10H12N5O14P3 + 6 H2O + tl_term_b3981_3_rib_cplx -> 3 EF-G.GDP + 3 EF-Tu.GDP + 3 RF1_mono_inact + 3 RF3_mono.GDP_inact + 3 Rrf_mono_inact + 3 b3981 [aa] + b3981_mRNA_2 + 3 GDP C10H12N5O11P2 + 9 H+ + 3 phe1_tRNA + 9 Phosphate + 3 rib_70

11861. tl_term_b3981_7_rib1
   7 RF1_mono + 7 RF3_mono.GDP + 7 Rrf_mono + rib_70_elo2_b3981_7_cplx <-> tl_term_b3981_7_rib_cplx

11862. tl_term_b3981_7_rib2
   7 GTP C10H12N5O14P3 + 14 H2O + tl_term_b3981_7_rib_cplx -> 7 EF-G.GDP + 7 EF-Tu.GDP + 7 RF1_mono_inact + 7 RF3_mono.GDP_inact + 7 Rrf_mono_inact + 7 b3981 [aa] + b3981_mRNA_2 + 7 GDP C10H12N5O11P2 + 21 H+ + 7 phe1_tRNA + 21 Phosphate + 7 rib_70

11863. tl_term_b3982_10_rib1
   10 RF1_mono + 10 RF3_mono.GDP + 10 Rrf_mono + rib_70_elo2_b3982_10_cplx <-> tl_term_b3982_10_rib_cplx

11864. tl_term_b3982_10_rib2
   10 GTP C10H12N5O14P3 + 20 H2O + tl_term_b3982_10_rib_cplx -> 10 EF-G.GDP + 10 EF-Tu.GDP + 10 RF1_mono_inact + 10 RF3_mono.GDP_inact + 10 Rrf_mono_inact + 10 ala2_tRNA + 10 b3982 [aa] + b3982_mRNA_2 + 10 GDP C10H12N5O11P2 + 30 H+ + 30 Phosphate + 10 rib_70

11865. b3982_CONV2
   b3982_mRNA_2 -> b3982_mRNA_1

11866. tl_term_b3982_10_rib_RF2_1
   10 RF2_mono + 10 RF3_mono.GDP + 10 Rrf_mono + rib_70_elo2_b3982_10_cplx <-> tl_term_b3982_10_rib_cplx2

11867. tl_term_b3982_10_rib_RF2_2
   10 GTP C10H12N5O14P3 + 20 H2O + tl_term_b3982_10_rib_cplx2 -> 10 EF-G.GDP + 10 EF-Tu.GDP + 10 RF2_mono_inact + 10 RF3_mono.GDP_inact + 10 Rrf_mono_inact + 10 ala2_tRNA + 10 b3982 [aa] + b3982_mRNA_2 + 10 GDP C10H12N5O11P2 + 30 H+ + 30 Phosphate + 10 rib_70

11868. tl_term_b3982_1_rib1
   RF1_mono + RF3_mono.GDP + Rrf_mono + rib_70_elo2_b3982_1_cplx <-> tl_term_b3982_1_rib_cplx

11869. tl_term_b3982_1_rib2
   GTP C10H12N5O14P3 + 2 H2O + tl_term_b3982_1_rib_cplx -> EF-G.GDP + EF-Tu.GDP + RF1_mono_inact + RF3_mono.GDP_inact + Rrf_mono_inact + ala2_tRNA + b3982 [aa] + b3982_mRNA_2 + GDP C10H12N5O11P2 + 3 H+ + 3 Phosphate + rib_70

11870. tl_term_b3982_1_rib_RF2_1
   RF2_mono + RF3_mono.GDP + Rrf_mono + rib_70_elo2_b3982_1_cplx <-> tl_term_b3982_1_rib_cplx2

11871. tl_term_b3982_1_rib_RF2_2
   GTP C10H12N5O14P3 + 2 H2O + tl_term_b3982_1_rib_cplx2 -> EF-G.GDP + EF-Tu.GDP + RF2_mono_inact + RF3_mono.GDP_inact + Rrf_mono_inact + ala2_tRNA + b3982 [aa] + b3982_mRNA_2 + GDP C10H12N5O11P2 + 3 H+ + 3 Phosphate + rib_70

11872. tl_term_b3982_5_rib1
   5 RF1_mono + 5 RF3_mono.GDP + 5 Rrf_mono + rib_70_elo2_b3982_5_cplx <-> tl_term_b3982_5_rib_cplx

11873. tl_term_b3982_5_rib2
   5 GTP C10H12N5O14P3 + 10 H2O + tl_term_b3982_5_rib_cplx -> 5 EF-G.GDP + 5 EF-Tu.GDP + 5 RF1_mono_inact + 5 RF3_mono.GDP_inact + 5 Rrf_mono_inact + 5 ala2_tRNA + 5 b3982 [aa] + b3982_mRNA_2 + 5 GDP C10H12N5O11P2 + 15 H+ + 15 Phosphate + 5 rib_70

11874. tl_term_b3982_5_rib_RF2_1
   5 RF2_mono + 5 RF3_mono.GDP + 5 Rrf_mono + rib_70_elo2_b3982_5_cplx <-> tl_term_b3982_5_rib_cplx2

11875. tl_term_b3982_5_rib_RF2_2
   5 GTP C10H12N5O14P3 + 10 H2O + tl_term_b3982_5_rib_cplx2 -> 5 EF-G.GDP + 5 EF-Tu.GDP + 5 RF2_mono_inact + 5 RF3_mono.GDP_inact + 5 Rrf_mono_inact + 5 ala2_tRNA + 5 b3982 [aa] + b3982_mRNA_2 + 5 GDP C10H12N5O11P2 + 15 H+ + 15 Phosphate + 5 rib_70

11876. tl_term_b3983_1_rib1
   RF1_mono + RF3_mono.GDP + Rrf_mono + rib_70_elo2_b3983_1_cplx <-> tl_term_b3983_1_rib_cplx

11877. tl_term_b3983_1_rib2
   GTP C10H12N5O14P3 + 2 H2O + tl_term_b3983_1_rib_cplx -> EF-G.GDP + EF-Tu.GDP + RF1_mono_inact + RF3_mono.GDP_inact + Rrf_mono_inact + asp1_tRNA + b3983 [aa] + b3983_mRNA_2 + GDP C10H12N5O11P2 + 3 H+ + 3 Phosphate + rib_70

11878. b3983_CONV2
   b3983_mRNA_2 -> b3983_mRNA_1

11879. tl_term_b3983_1_rib_RF2_1
   RF2_mono + RF3_mono.GDP + Rrf_mono + rib_70_elo2_b3983_1_cplx <-> tl_term_b3983_1_rib_cplx2

11880. tl_term_b3983_1_rib_RF2_2
   GTP C10H12N5O14P3 + 2 H2O + tl_term_b3983_1_rib_cplx2 -> EF-G.GDP + EF-Tu.GDP + RF2_mono_inact + RF3_mono.GDP_inact + Rrf_mono_inact + asp1_tRNA + b3983 [aa] + b3983_mRNA_2 + GDP C10H12N5O11P2 + 3 H+ + 3 Phosphate + rib_70

11881. tl_term_b3983_4_rib1
   4 RF1_mono + 4 RF3_mono.GDP + 4 Rrf_mono + rib_70_elo2_b3983_4_cplx <-> tl_term_b3983_4_rib_cplx

11882. tl_term_b3983_4_rib2
   4 GTP C10H12N5O14P3 + 8 H2O + tl_term_b3983_4_rib_cplx -> 4 EF-G.GDP + 4 EF-Tu.GDP + 4 RF1_mono_inact + 4 RF3_mono.GDP_inact + 4 Rrf_mono_inact + 4 asp1_tRNA + 4 b3983 [aa] + b3983_mRNA_2 + 4 GDP C10H12N5O11P2 + 12 H+ + 12 Phosphate + 4 rib_70

11883. tl_term_b3983_4_rib_RF2_1
   4 RF2_mono + 4 RF3_mono.GDP + 4 Rrf_mono + rib_70_elo2_b3983_4_cplx <-> tl_term_b3983_4_rib_cplx2

11884. tl_term_b3983_4_rib_RF2_2
   4 GTP C10H12N5O14P3 + 8 H2O + tl_term_b3983_4_rib_cplx2 -> 4 EF-G.GDP + 4 EF-Tu.GDP + 4 RF2_mono_inact + 4 RF3_mono.GDP_inact + 4 Rrf_mono_inact + 4 asp1_tRNA + 4 b3983 [aa] + b3983_mRNA_2 + 4 GDP C10H12N5O11P2 + 12 H+ + 12 Phosphate + 4 rib_70

11885. tl_term_b3983_8_rib1
   8 RF1_mono + 8 RF3_mono.GDP + 8 Rrf_mono + rib_70_elo2_b3983_8_cplx <-> tl_term_b3983_8_rib_cplx

11886. tl_term_b3983_8_rib2
   8 GTP C10H12N5O14P3 + 16 H2O + tl_term_b3983_8_rib_cplx -> 8 EF-G.GDP + 8 EF-Tu.GDP + 8 RF1_mono_inact + 8 RF3_mono.GDP_inact + 8 Rrf_mono_inact + 8 asp1_tRNA + 8 b3983 [aa] + b3983_mRNA_2 + 8 GDP C10H12N5O11P2 + 24 H+ + 24 Phosphate + 8 rib_70

11887. tl_term_b3983_8_rib_RF2_1
   8 RF2_mono + 8 RF3_mono.GDP + 8 Rrf_mono + rib_70_elo2_b3983_8_cplx <-> tl_term_b3983_8_rib_cplx2

11888. tl_term_b3983_8_rib_RF2_2
   8 GTP C10H12N5O14P3 + 16 H2O + tl_term_b3983_8_rib_cplx2 -> 8 EF-G.GDP + 8 EF-Tu.GDP + 8 RF2_mono_inact + 8 RF3_mono.GDP_inact + 8 Rrf_mono_inact + 8 asp1_tRNA + 8 b3983 [aa] + b3983_mRNA_2 + 8 GDP C10H12N5O11P2 + 24 H+ + 24 Phosphate + 8 rib_70

11889. tl_term_b3984_13_rib1
   13 RF1_mono + 13 RF3_mono.GDP + 13 Rrf_mono + rib_70_elo2_b3984_13_cplx <-> tl_term_b3984_13_rib_cplx

11890. tl_term_b3984_13_rib2
   13 GTP C10H12N5O14P3 + 26 H2O + tl_term_b3984_13_rib_cplx -> 13 EF-G.GDP + 13 EF-Tu.GDP + 13 RF1_mono_inact + 13 RF3_mono.GDP_inact + 13 Rrf_mono_inact + 13 asn1_tRNA + 13 b3984 [aa] + b3984_mRNA_2 + 13 GDP C10H12N5O11P2 + 39 H+ + 39 Phosphate + 13 rib_70

11891. b3984_CONV2
   b3984_mRNA_2 -> b3984_mRNA_1